# Cardiolipin Biosynthesis CL(18:0/20:4(5Z,8Z,11Z,14Z)/20:5(5Z,8Z,11Z,14Z,17Z)/20:3(11Z,14Z,17Z)) (SMP0249852)

Organism: Homo sapiens
Category: Metabolite Pathway / Metabolic

## Description
Cardiolipin (CL) is an important component of the inner mitochondrial membrane where it constitutes about 20% of the total lipid composition. It is essential for the optimal function of numerous enzymes that are involved in mitochondrial energy metabolism (Wikipedia). Cardiolipin biosynthesis occurs mainly in the mitochondria, but there also exists an alternative synthesis route for CDP-diacylglycerol that takes place in the endoplasmic reticulum. This second route may supplement this pathway. All membrane-localized enzymes are coloured dark green in the image. First, dihydroxyacetone phosphate (or glycerone phosphate) from glycolysis is used by the cytosolic enzyme glycerol-3-phosphate dehydrogenase [NAD(+)] to synthesize sn-glycerol 3-phosphate. Second, the mitochondrial outer membrane enzyme glycerol-3-phosphate acyltransferase esterifies an acyl-group to the sn-1 position of sn-glycerol 3-phosphate to form 1-acyl-sn-glycerol 3-phosphate (lysophosphatidic acid or LPA). Third, the enzyme 1-acyl-sn-glycerol-3-phosphate acyltransferase converts LPA into phosphatidic acid (PA or 1,2-diacyl-sn-glycerol 3-phosphate) by esterifying an acyl-group to the sn-2 position of the glycerol backbone. PA is then transferred to the inner mitochondrial membrane to continue cardiolipin synthesis. Fourth, magnesium-dependent phosphatidate cytidylyltransferase catalyzes the conversion of PA into CDP-diacylglycerol. Fifth, CDP-diacylglycerol--glycerol-3-phosphate 3-phosphatidyltransferase synthesizes phosphatidylglycerophosphate (PGP). Sixth, phosphatidylglycerophosphatase and protein-tyrosine phosphatase dephosphorylates PGP to form phosphatidylglycerol (PG). Last, cardiolipin synthase catalyzes the synthesis of cardiolipin by transferring a phosphatidyl group from a second CDP-diacylglycerol to PG. It requires a divalent metal cation cofactor.

## Reactions among these elements
1. Dihydroxyacetone phosphate + NADH => Glycerol 3-phosphate + NAD; enzyme: Glycerol-3-phosphate dehydrogenase [NAD(+)], cytoplasmic (GPD1)
2. LysoPA(18:0/0:0) + Arachidonyl-CoA => PA(18:0/20:4(5Z,8Z,11Z,14Z)) + Coenzyme A; enzyme: 1-Acyl-sn-glycerol-3-phosphate acyltransferase epsilon (AGPAT5)
3. Cytidine triphosphate + PA(18:0/20:4(5Z,8Z,11Z,14Z)) => Pyrophosphate + CDP-DG(18:0/20:4(5Z,8Z,11Z,14Z)); enzyme: Phosphatidate cytidylyltransferase 2 (CDS2)
4. CDP-DG(18:0/20:4(5Z,8Z,11Z,14Z)) + Glycerol 3-phosphate => PGP(18:0/20:4(5Z,8Z,11Z,14Z)) + Cytidine monophosphate; enzyme: CDP-diacylglycerol--glycerol-3-phosphate 3-phosphatidyltransferase, mitochondrial (PGS1)

## Proteins
Glycerol-3-phosphate dehydrogenase [NAD(+)], cytoplasmic (GPD1, P21695); 1-Acyl-sn-glycerol-3-phosphate acyltransferase epsilon (AGPAT5, Q9NUQ2); Phosphatidate cytidylyltransferase 2 (CDS2, O95674); CDP-diacylglycerol--glycerol-3-phosphate 3-phosphatidyltransferase, mitochondrial (PGS1, Q32NB8); Phosphatidylglycerophosphatase and protein-tyrosine phosphatase 1 (PTPMT1, Q8WUK0); Cardiolipin synthase (CRLS1, Q9UJA2); Glycerol-3-phosphate acyltransferase

## Genes in the diagram
GPAM

## Metabolites
Arachidonyl-CoA; CDP-DG(18:0/20:4(5Z,8Z,11Z,14Z)); Coenzyme A; Cytidine monophosphate; Cytidine triphosphate; Dihydroxyacetone phosphate; Glycerol 3-phosphate; Heptadecanoyl-CoA; Hydrogen Ion; LysoPA(18:0/0:0); NAD; NADH; PA(18:0/20:4(5Z,8Z,11Z,14Z)); PG(16:0/16:0); PGP(18:0/20:4(5Z,8Z,11Z,14Z)); Phosphate; Pyrophosphate; Water

## References
PMID 16678169, PMID 21173190, PMID 22409430, PMID 16460752, PMID 24549054, PMID 7772607, PMID 14702039, PMID 17974005